Pantothenate and CoA biosynthesis in Bacteroides xylanisolvens
Subsystem of . (ModelSEED/MicrobiomeNotebooks), a genome-scale metabolic model of Bacteroides xylanisolvens. It holds 13 reactions and 9 genes.
The model file names no subsystems; reactions are grouped by the subsystem or pathway that their identifiers have in BiGG, VMH, KEGG or MetaCyc, so a group may be only a fragment of its pathway.

reaction | equation | compartment | EC | gene rule | PMID
rxn12510_c0: ATP:pantothenate 4'-phosphotransferase | ATP + PAN -> ADP + H+ + 4-phosphopantothenate | cytosol | 2.7.1.33 | MCKEEP_11280 | -
rxn09177_c0: (R)-4'-Phosphopantothenate:L-cysteine ligase | CTP + L-Cysteine + 4-phosphopantothenate -> PPi + CMP + 2 H+ + (R)-4'-Phosphopantothenoyl-L-cysteine | cytosol | 6.3.2.5 | MCKEEP_20800 | -
rxn02341_c0: N-[(R)-4'-Phosphopantothenoyl]-L-cysteine carboxy-lyase | H+ + (R)-4'-Phosphopantothenoyl-L-cysteine -> CO2 + Phosphopantetheine | cytosol | 4.1.1.36 | MCKEEP_20800 | -
rxn02175_c0: ATP:pantetheine-4'-phosphate adenylyltransferase | ATP + Phosphopantetheine -> PPi + Dephospho-CoA | cytosol | 2.7.7.3 | MCKEEP_04380 | -
rxn00100_c0: ATP:dephospho-CoA 3'-phosphotransferase | ATP + Dephospho-CoA -> ADP + CoA + H+ | cytosol | 2.7.1.24 | MCKEEP_12285 | -
rxn12512_c0: (R)-4'-Phosphopantothenate:L-cysteine ligase | ATP + L-Cysteine + 4-phosphopantothenate -> PPi + AMP + 2 H+ + (R)-4'-Phosphopantothenoyl-L-cysteine | cytosol | 6.3.2.5, 6.3.2.51 | MCKEEP_20800 | -
rxn03047_c0: ATP:pantothenate 4'-phosphotransferase | ATP + N-Pantothenoylcysteine -> ADP + H+ + (R)-4'-Phosphopantothenoyl-L-cysteine | cytosol | 2.7.1.33 | MCKEEP_11280 | -
rxn01790_c0: (R)-Pantoate:NADP+ 2-oxidoreductase | NADP + Pantoate <-> NADPH + H+ + 2-Dehydropantoate | cytosol | 1.1.1.169 | MCKEEP_12480 or MCKEEP_24180 or MCKEEP_04950 | -
rxn00912_c0: 5,10-Methylenetetrahydrofolate:3-methyl-2-oxobutanoate hydroxymethyltransferase | H2O + 3-Methyl-2-oxobutanoate + 5-10-Methylenetetrahydrofolate <-> Tetrahydrofolate + 2-Dehydropantoate | cytosol | 2.1.2.11 | MCKEEP_19235 | -
rxn02128_c0: ATP:pantothenate 4'-phosphotransferase | ATP + Pantetheine -> ADP + H+ + Phosphopantetheine | cytosol | 2.7.1.33, 2.7.1.34 | MCKEEP_11280 | -
rxn02186_c0: 2,3-Dihydroxy-3-methylbutanoate:NADP+ oxidoreductase (isomerizing) | NADPH + H+ + ALCTT <-> NADP + 2,3-Dihydroxy-isovalerate | cytosol | 1.1.1.86 | MCKEEP_12480 or MCKEEP_24180 | -
rxn00898_c0: 2,3-Dihydroxy-3-methylbutanoate hydro-lyase | 2,3-Dihydroxy-isovalerate -> H2O + 3-Methyl-2-oxobutanoate | cytosol | 4.2.1.9 | MCKEEP_24205 | -
rxn06023_c0: CoA:apo-[acyl-carrier-protein] pantetheinephosphotransferase | CoA + apo-ACP -> Adenosine 3-5-bisphosphate + ACP | cytosol | 2.7.8.-, 2.7.8.7 | - | -

Genes: MCKEEP_20800, MCKEEP_24205, MCKEEP_12285, MCKEEP_04380, MCKEEP_11280, MCKEEP_12480, MCKEEP_24180, MCKEEP_04950, MCKEEP_19235